De Novo Triacylglycerol Biosynthesis TG(i-20:0/i-20:0/a-25:0) (SMP0040608, PW041512)

Organism: Homo sapiens
Category: Metabolite Pathway / Metabolic

Description
A triglyceride (TG, triacylglycerol, TAG, or triacylglyceride) is an ester derived from glycerol and three fatty acids. Triglycerides are the main constituents of body fat in humans and other animals, as well as vegetable fat. They are also present in the blood to enable the bidirectional transference of adipose fat and blood glucose from the liver, and are a major component of human skin oils. (Wikipedia) De novo biosynthesis of triglycerides is also known as the phosphatidic acid pathway, and it is mainly associated with the liver and adipose tissue. All membrane-localized enzymes are coloured dark green in the image. First, dihydroxyacetone phosphate (or glycerone phosphate) from glycolysis is used by the cytosolic enzyme glycerol-3-phosphate dehydrogenase [NAD(+)] to synthesize sn-glycerol 3-phosphate. Second, the mitochondrial outer membrane enzyme glycerol-3-phosphate acyltransferase esterifies an acyl-group to the sn-1 position of sn-glycerol 3-phosphate to form 1-acyl-sn-glycerol 3-phosphate (lysophosphatidic acid or LPA). The next three steps are localized to the endoplasmic reticulum membrane. The enzyme 1-acyl-sn-glycerol-3-phosphate acyltransferase converts LPA into phosphatidic acid (1,2-diacyl-sn-glycerol 3-phosphate) by esterifying an acyl-group to the sn-2 position of the glycerol backbone. Next, magnesium-dependent phosphatidate phosphatase catalyzes the conversion of phosphatidic acid into diacylglycerol. Last, the enzyme diacylglycerol O-acyltransferase synthesizes triacylglycerol from diacylglycerol and a fatty acyl-CoA.

Reactions
1. NADH + Dihydroxyacetone phosphate + Hydrogen Ion => NAD + Glycerol 3-phosphate; catalysed by Glycerol-3-phosphate dehydrogenase [NAD(+)], cytoplasmic (GPD1)
2. Isoeicosanoyl-CoA + Glycerol 3-phosphate => Coenzyme A + LPA(i-20:0/0:0); catalysed by Glycerol-3-phosphate acyltransferase 1, mitochondrial (GPAM)
3. LPA(i-20:0/0:0) + Isoeicosanoyl-CoA => Coenzyme A + PA(i-20:0/i-20:0); catalysed by 1-acyl-sn-glycerol-3-phosphate acyltransferase alpha (AGPAT1)
4. Water + PA(i-20:0/i-20:0) => DG(i-20:0/i-20:0/0:0) + Phosphate; catalysed by Phosphatidate phosphatase LPIN1 (LPIN1)
5. DG(i-20:0/i-20:0/0:0) + Anteisopentacosanoyl-CoA => Coenzyme A + TG(i-20:0/i-20:0/a-25:0); catalysed by Diacylglycerol O-acyltransferase 1 (DGAT1)

Linked pathways
Glycolysis via Dihydroxyacetone phosphate

Proteins
Glycerol-3-phosphate acyltransferase 1, mitochondrial (GPAM, Q9HCL2); Glycerol-3-phosphate dehydrogenase [NAD(+)], cytoplasmic (GPD1, P21695); 1-acyl-sn-glycerol-3-phosphate acyltransferase alpha (AGPAT1, Q99943); Diacylglycerol O-acyltransferase 1 (DGAT1, O75907); Phosphatidate phosphatase LPIN1 (LPIN1, Q14693)

Metabolites
Anteisopentacosanoyl-CoA; Coenzyme A; DG(i-20:0/i-20:0/0:0); Dihydroxyacetone phosphate; Glycerol 3-phosphate; Hydrogen Ion; Isoeicosanoyl-CoA; LPA(i-20:0/0:0); NAD; NADH; PA(i-20:0/i-20:0); Phosphate; TG(i-20:0/i-20:0/a-25:0); Water

References
PMID 18238778, PMID 21873652, PMID 16214399, PMID 8944226, PMID 24549054, PMID 7772607, PMID 14702039, PMID 17974005